Microbial metabolism in diverse environments - Bacillus anthracis A16R (part 2 of 2)
KEGG pathway banr01120
Organism: Bacillus anthracis A16R (Prokaryotes > Bacteria > Bacilli > Bacillus)
Derived from the reference map by orthology, which does not show that the pathway is active here.

## Further reactions
Pyruvate <=> Acetyl-CoA. Pyruvate + CoA + NAD+ <=> Acetyl-CoA + CO2 + NADH + H+ (R00209, EC 1.2.1.104). Catalysed by pyruvate dehydrogenase E1 component subunit alpha: A16R_42390; pyruvate dehydrogenase E1 component subunit beta: A16R_42380; dihydrolipoyl dehydrogenase: A16R_28490, A16R_42360, A16R_44360; pyruvate dehydrogenase E2 component (dihydrolipoyllysine-residue acetyltransferase): A16R_28500, A16R_42370.
Pyruvate <=> Acetyl-CoA. Acetyl-CoA + Formate <=> CoA + Pyruvate (R00212, EC 2.3.1.54). Catalysed by formate C-acetyltransferase: A16R_05540.
Succinate semialdehyde <=> Succinate. Succinate semialdehyde + NAD+ + H2O <=> Succinate + NADH + H+ (R00713, EC 1.2.1.16). Catalysed by succinate-semialdehyde dehydrogenase / glutarate-semialdehyde dehydrogenase: gabD.
Succinate semialdehyde <=> Succinate. Succinate semialdehyde + NADP+ + H2O <=> Succinate + NADPH + H+ (R00714, EC 1.2.1.16, 1.2.1.79). Catalysed by succinate-semialdehyde dehydrogenase / glutarate-semialdehyde dehydrogenase: gabD.
(S)-3-Hydroxybutanoyl-CoA <=> Acetoacetyl-CoA. (S)-3-Hydroxybutanoyl-CoA + NADP+ <=> Acetoacetyl-CoA + NADPH + H+ (R01976, EC 1.1.1.157). Catalysed by 3-hydroxybutyryl-CoA dehydrogenase: A16R_56650.
L-Glutamate <=> L-Glutamine. 2 L-Glutamate + NADP+ <=> L-Glutamine + 2-Oxoglutarate + NADPH + H+ (R00114, EC 1.4.1.13). Catalysed by glutamate synthase (NADPH) large chain: A16R_58465.
L-Glutamate <=> 2-Oxoglutarate. L-Glutamate + NAD+ + H2O <=> 2-Oxoglutarate + Ammonia + NADH + H+ (R00243, EC 1.4.1.2). Catalysed by glutamate dehydrogenase: A16R_15730.
2-Oxoglutarate <=> Succinyl-CoA. 2-Oxoglutarate + CoA + NAD+ <=> Succinyl-CoA + CO2 + NADH + H+ (R08549, EC 1.2.1.105). Catalysed by 2-oxoglutarate dehydrogenase E1 component: A16R_13400; dihydrolipoyl dehydrogenase: A16R_28490, A16R_42360, A16R_44360; 2-oxoglutarate dehydrogenase E2 component (dihydrolipoamide succinyltransferase): A16R_13390.
4-Aminobutanoate <=> Succinate semialdehyde. 4-Aminobutanoate + 2-Oxoglutarate <=> Succinate semialdehyde + L-Glutamate (R01648, EC 2.6.1.19). Catalysed by 4-aminobutyrate aminotransferase / (S)-3-amino-2-methylpropionate transaminase / 5-aminovalerate transaminase: A16R_03670.
L-Glutamyl-tRNA(Glu) <=> (S)-4-Amino-5-oxopentanoate. L-Glutamyl-tRNA(Glu) + NADPH + H+ <=> (S)-4-Amino-5-oxopentanoate + tRNA(Glu) + NADP+ (R04109, EC 1.2.1.70). Catalysed by glutamyl-tRNA reductase: A16R_47560.
(S)-4-Amino-5-oxopentanoate <=> 5-Aminolevulinate. 5-Aminolevulinate <=> (S)-4-Amino-5-oxopentanoate (R02272, EC 5.4.3.8). Catalysed by glutamate-1-semialdehyde 2,1-aminomutase: A16R_05790, A16R_47510.
5-Aminolevulinate <=> Porphobilinogen. 2 5-Aminolevulinate <=> Porphobilinogen + 2 H2O (R00036, EC 4.2.1.24). Catalysed by porphobilinogen synthase: A16R_47520.
Porphobilinogen <=> Hydroxymethylbilane. 4 Porphobilinogen + H2O <=> Hydroxymethylbilane + 4 Ammonia (R00084, EC 2.5.1.61). Catalysed by hydroxymethylbilane synthase: A16R_47540.
Hydroxymethylbilane <=> Uroporphyrinogen III. Hydroxymethylbilane <=> Uroporphyrinogen III + H2O (R03165, EC 4.2.1.75). Catalysed by uroporphyrinogen-III synthase: A16R_47530; uroporphyrinogen III methyltransferase / synthase: A16R_22060.
Uroporphyrinogen III <=> Precorrin 2. 2 S-Adenosyl-L-methionine + Uroporphyrinogen III <=> 2 S-Adenosyl-L-homocysteine + Precorrin 2 (R03194, EC 2.1.1.107). Catalysed by uroporphyrin-III C-methyltransferase: A16R_15080; uroporphyrinogen III methyltransferase / synthase: A16R_22060.
Isocitrate <=> Glyoxylate. Isocitrate <=> Succinate + Glyoxylate (R00479, EC 4.1.3.1). Catalysed by isocitrate/methylisocitrate lyase: A16R_12050.
3-Phospho-D-glycerate <=> 3-Phosphonooxypyruvate. 3-Phospho-D-glycerate + NAD+ <=> 3-Phosphonooxypyruvate + NADH + H+ (R01513, EC 1.1.1.95). Catalysed by D-3-phosphoglycerate dehydrogenase / 2-oxoglutarate reductase: A16R_33760.
D-Glyceraldehyde 3-phosphate <=> 3-Phospho-D-glycerate. D-Glyceraldehyde 3-phosphate + NADP+ + H2O <=> 3-Phospho-D-glycerate + NADPH + H+ (R01058, EC 1.2.1.9). Catalysed by glyceraldehyde-3-phosphate dehydrogenase (NADP+): A16R_09420.
Glycerone phosphate <=> Methylglyoxal. Glycerone phosphate <=> Methylglyoxal + Orthophosphate (R01016, EC 4.2.3.3). Catalysed by methylglyoxal synthase: A16R_16160.
D-Ribose 5-phosphate <=> 5-Phospho-alpha-D-ribose 1-diphosphate. ATP + D-Ribose 5-phosphate <=> AMP + 5-Phospho-alpha-D-ribose 1-diphosphate (R01049, EC 2.7.6.1). Catalysed by ribose-phosphate pyrophosphokinase: A16R_00550.
D-Lysine <=> 6-Amino-2-oxohexanoate. D-Lysine + 2-Oxo acid <=> 6-Amino-2-oxohexanoate + D-Amino acid (R02851, EC 2.6.1.21). Catalysed by D-alanine transaminase: A16R_23180, A16R_55450.
L-Serine <=> O-Acetyl-L-serine. L-Serine + Acetyl-CoA <=> O-Acetyl-L-serine + CoA (R00586, EC 2.3.1.30). Catalysed by serine O-acetyltransferase: A16R_00980.
Hydrogen sulfide + O-Acetyl-L-serine <=> Acetate + L-Cysteine. O-Acetyl-L-serine + Hydrogen sulfide <=> L-Cysteine + Acetate (R00897, EC 2.5.1.47). Catalysed by cysteine synthase: A16R_00750, A16R_18910.
L-Serine <=> 5,10-Methylenetetrahydromethanopterin. L-Serine + 5,6,7,8-Tetrahydromethanopterin <=> 5,10-Methylenetetrahydromethanopterin + Glycine + H2O (R09099, EC 2.1.2.1). Catalysed by glycine hydroxymethyltransferase: A16R_56350.
2-Phospho-D-glycerate <=> 3-Phospho-D-glycerate (R01518, EC 5.4.2.11, 5.4.2.12). Catalysed by 2,3-bisphosphoglycerate-dependent phosphoglycerate mutase: A16R_18060, A16R_21380, gpmA (A16R_25460), A16R_39270, A16R_52860; 2,3-bisphosphoglycerate-independent phosphoglycerate mutase: A16R_60610.
alpha-D-Glucose 6-phosphate <=> beta-D-Fructose 6-phosphate (R02740, EC 5.3.1.9). Catalysed by glucose-6-phosphate isomerase: A16R_52130.
Homogentisate <=> 4-Maleylacetoacetate. Homogentisate + Oxygen <=> 4-Maleylacetoacetate (R02519, EC 1.13.11.5). Catalysed by homogentisate 1,2-dioxygenase: A16R_02600.
Formate <=> CO2. Formate + NAD+ <=> H+ + CO2 + NADH (R00519, EC 1.17.1.9). Catalysed by formate dehydrogenase major subunit: A16R_06560, A16R_36810.
2,3-Dihydroxytoluene <=> 2-Hydroxy-6-keto-2,4-heptadienoate. 2,3-Dihydroxytoluene + Oxygen <=> 2-Hydroxy-6-keto-2,4-heptadienoate (R04089, EC 1.13.11.2). Catalysed by catechol 2,3-dioxygenase: A16R_36400, A16R_46420, A16R_46430.
S-(Hydroxymethyl)glutathione <=> S-Formylglutathione. S-(Hydroxymethyl)glutathione + NAD+ <=> S-Formylglutathione + NADH + H+ (R06983, EC 1.1.1.284). Catalysed by S-(hydroxymethyl)glutathione dehydrogenase / alcohol dehydrogenase: A16R_32000.
D-Gluconic acid <=> 6-Phospho-D-gluconate. ATP + D-Gluconic acid <=> ADP + 6-Phospho-D-gluconate (R01737, EC 2.7.1.12). Catalysed by gluconokinase: A16R_34840.
D-Gluconic acid <=> 2-Keto-D-gluconic acid. D-Gluconic acid + NADP+ <=> 2-Keto-D-gluconic acid + NADPH + H+ (R01739, EC 1.1.1.215). Catalysed by glyoxylate/hydroxypyruvate/2-ketogluconate reductase: A16R_52180.
L-Aspartate 4-semialdehyde <=> (2S,4S)-4-Hydroxy-2,3,4,5-tetrahydrodipicolinate. L-Aspartate 4-semialdehyde + Pyruvate <=> (2S,4S)-4-Hydroxy-2,3,4,5-tetrahydrodipicolinate + H2O (R10147, EC 4.3.3.7). Catalysed by 4-hydroxy-tetrahydrodipicolinate synthase: A16R_29080, A16R_39880.
3-Hydroxypimeloyl-CoA <=> 3-Oxopimeloyl-CoA. 3-Hydroxypimeloyl-CoA + NAD+ <=> 3-Oxopimeloyl-CoA + NADH + H+ (R05305, EC 1.1.1.35). Catalysed by 3-hydroxyacyl-CoA dehydrogenase: A16R_53280.
3-Oxopimeloyl-CoA <=> Glutaryl-CoA. 3-Oxopimeloyl-CoA + CoA <=> Glutaryl-CoA + Acetyl-CoA (R05586, EC 2.3.1.16). Catalysed by acetyl-CoA acyltransferase: A16R_53270.
Ammonia <=> L-Glutamine. ATP + L-Glutamate + Ammonia <=> ADP + Orthophosphate + L-Glutamine (R00253, EC 6.3.1.2). Catalysed by glutamine synthetase: A16R_38810.
Acrylic acid <=> Acrylamide. Acrylic acid + Ammonia <=> Acrylamide + H2O (R05551, EC 3.5.1.4). Catalysed by amidase: A16R_19810, A16R_21340, A16R_26630.
3'-Phosphoadenylyl sulfate <=> Adenylyl sulfate. 3'-Phosphoadenylyl sulfate + H2O <=> Adenylyl sulfate + Orthophosphate (R00508, EC 3.1.3.7). Catalysed by bifunctional oligoribonuclease and PAP phosphatase NrnA: A16R_49090.
O-Succinyl-L-homoserine + Hydrogen sulfide <=> L-Homocysteine + Succinate (R01288, EC 2.5.1.48). Catalysed by cystathionine gamma-synthase: A16R_45310.
Hydrogen sulfide <=> Polysulfide. n Hydrogen sulfide + n Quinone <=> Polysulfide + n Hydroquinone (R10152, EC 1.8.5.4). Catalysed by sulfide:quinone oxidoreductase: A16R_26010.
Thiosulfate <=> Sulfite. Thiosulfate + Cyanide ion <=> Sulfite + Thiocyanate (R01931, EC 2.8.1.1). Catalysed by thiosulfate/3-mercaptopyruvate sulfurtransferase: A16R_16590.
D-Glucose 1-phosphate <=> UDP-glucose. UTP + D-Glucose 1-phosphate <=> Diphosphate + UDP-glucose (R00289, EC 2.7.7.9). Catalysed by UTP--glucose-1-phosphate uridylyltransferase: A16R_52350, A16R_61240.
UDP-glucose <=> UDP-glucuronate. UDP-glucose + H2O + 2 NAD+ <=> UDP-glucuronate + 2 NADH + 2 H+ (R00286, EC 1.1.1.22). Catalysed by UDPglucose 6-dehydrogenase: A16R_55100, A16R_61245.
Ethanol <=> Acetaldehyde. Ethanol + NAD+ <=> Acetaldehyde + NADH + H+ (R00754, EC 1.1.1.1). Catalysed by alcohol dehydrogenase: A16R_22840, A16R_26550, A16R_36190; S-(hydroxymethyl)glutathione dehydrogenase / alcohol dehydrogenase: A16R_32000; acetaldehyde dehydrogenase / alcohol dehydrogenase: A16R_46550; alcohol dehydrogenase, propanol-preferring: A16R_23300.
D-Fructose 1-phosphate <=> Glycerone phosphate. D-Fructose 1-phosphate <=> Glycerone phosphate + D-Glyceraldehyde (R02568, EC 4.1.2.13). Catalysed by fructose-bisphosphate aldolase, class II: A16R_25770, A16R_56570.
beta-D-Glucose <=> D-Glucono-1,5-lactone. beta-D-Glucose + NAD+ <=> D-Glucono-1,5-lactone + NADH + H+ (R01520, EC 1.1.1.47). Catalysed by glucose 1-dehydrogenase: A16R_50240.
beta-D-Glucose <=> D-Glucono-1,5-lactone. beta-D-Glucose + NADP+ <=> D-Glucono-1,5-lactone + NADPH + H+ (R01521, EC 1.1.1.47). Catalysed by glucose 1-dehydrogenase: A16R_50240.
beta-D-Glucose <=> beta-D-Glucose 6-phosphate. ATP + beta-D-Glucose <=> ADP + beta-D-Glucose 6-phosphate (R01600, EC 2.7.1.2). Catalysed by glucokinase: A16R_45380.
alpha-D-Glucose <=> alpha-D-Glucose 6-phosphate. ATP + alpha-D-Glucose <=> ADP + alpha-D-Glucose 6-phosphate (R01786, EC 2.7.1.2). Catalysed by glucokinase: A16R_45380.
D-Glucose 1-phosphate <=> alpha-D-Glucose 6-phosphate (R00959, EC 5.4.2.2). Catalysed by phosphoglucomutase: A16R_52360.
Butanal <=> Butanoyl-CoA. Butanal + CoA + NAD+ <=> Butanoyl-CoA + NADH + H+ (R01172, EC 1.2.1.10). Catalysed by acetaldehyde dehydrogenase / alcohol dehydrogenase: A16R_46550.
Butanoyl-CoA <=> Crotonoyl-CoA. Butanoyl-CoA + FAD <=> FADH2 + Crotonoyl-CoA (R01175, EC 1.3.8.1). Catalysed by butyryl-CoA dehydrogenase: A16R_56630.
myo-Inositol <=> 2,4,6/3,5-Pentahydroxycyclohexanone. myo-Inositol + NAD+ <=> 2,4,6/3,5-Pentahydroxycyclohexanone + NADH + H+ (R01183, EC 1.1.1.18). Catalysed by myo-inositol 2-dehydrogenase / D-chiro-inositol 1-dehydrogenase: A16R_25700.
3D-3,5/4-Trihydroxycyclohexane-1,2-dione <=> 5-Deoxy-D-glucuronate. 3D-3,5/4-Trihydroxycyclohexane-1,2-dione + H2O <=> 5-Deoxy-D-glucuronate (R08603, EC 3.7.1.22). Catalysed by 3D-(3,5/4)-trihydroxycyclohexane-1,2-dione acylhydrolase (decyclizing): A16R_25740.
5-Deoxy-D-glucuronate <=> 2-Deoxy-5-keto-D-gluconic acid (R08503, EC 5.3.1.30). Catalysed by 5-deoxy-glucuronate isomerase: A16R_25780.
2-Deoxy-5-keto-D-gluconic acid <=> 2-Deoxy-5-keto-D-gluconic acid 6-phosphate. 2-Deoxy-5-keto-D-gluconic acid + ATP <=> 2-Deoxy-5-keto-D-gluconic acid 6-phosphate + ADP (R05661, EC 2.7.1.92). Catalysed by 5-dehydro-2-deoxygluconokinase: A16R_25710.
L-Homoserine <=> O-Phospho-L-homoserine. ATP + L-Homoserine <=> ADP + O-Phospho-L-homoserine (R01771, EC 2.7.1.39). Catalysed by homoserine kinase: A16R_20300.
O-Phospho-L-homoserine <=> L-Threonine. O-Phospho-L-homoserine + H2O <=> L-Threonine + Orthophosphate (R01466, EC 4.2.3.1). Catalysed by threonine synthase: A16R_20290.
L-Homoserine <=> L-Aspartate 4-semialdehyde. L-Homoserine + NAD+ <=> L-Aspartate 4-semialdehyde + NADH + H+ (R01773, EC 1.1.1.3). Catalysed by homoserine dehydrogenase: A16R_20280, A16R_26780, A16R_57340.
L-Homoserine <=> L-Aspartate 4-semialdehyde. L-Homoserine + NADP+ <=> L-Aspartate 4-semialdehyde + NADPH + H+ (R01775, EC 1.1.1.3). Catalysed by homoserine dehydrogenase: A16R_20280, A16R_26780, A16R_57340.
L-Homoserine <=> O-Succinyl-L-homoserine. Succinyl-CoA + L-Homoserine <=> CoA + O-Succinyl-L-homoserine (R01777, EC 2.3.1.46). Catalysed by homoserine O-acetyltransferase/O-succinyltransferase: A16R_50410; homoserine O-succinyltransferase/O-acetyltransferase: A16R_57350.
(S)-Lactate <=> Pyruvate. (S)-Lactate + NAD+ <=> Pyruvate + NADH + H+ (R00703, EC 1.1.1.27). Catalysed by L-lactate dehydrogenase: A16R_19830, A16R_51830, A16R_53190.
N-Succinyl-LL-2,6-diaminoheptanedioate <=> LL-2,6-Diaminoheptanedioate. N-Succinyl-LL-2,6-diaminoheptanedioate + H2O <=> Succinate + LL-2,6-Diaminoheptanedioate (R02734, EC 3.5.1.18). Catalysed by succinyl-diaminopimelate desuccinylase: A16R_50110.
LL-2,6-Diaminoheptanedioate <=> meso-2,6-Diaminoheptanedioate (R02735, EC 5.1.1.7). Catalysed by diaminopimelate epimerase: A16R_52530.
meso-2,6-Diaminoheptanedioate <=> L-Lysine. meso-2,6-Diaminoheptanedioate <=> L-Lysine + CO2 (R00451, EC 4.1.1.20). Catalysed by diaminopimelate decarboxylase: A16R_15010.
L-Fuculose 1-phosphate <=> (S)-Lactaldehyde + Glycerone phosphate. L-Fuculose 1-phosphate <=> Glycerone phosphate + (S)-Lactaldehyde (R02262, EC 4.1.2.17). Catalysed by L-fuculose-phosphate aldolase: A16R_03900.
D-Fructose <=> D-Fructose 1-phosphate. Protein N(pi)-phospho-L-histidine + D-Fructose <=> Protein histidine + D-Fructose 1-phosphate (R03232, EC 2.7.1.202). Catalysed by fructose PTS system EIIBC or EIIC component: A16R_38940.
2-Carboxy-2,5-dihydro-5-oxofuran-2-acetate <=> 2-Oxo-2,3-dihydrofuran-5-acetate. 2-Carboxy-2,5-dihydro-5-oxofuran-2-acetate <=> 2-Oxo-2,3-dihydrofuran-5-acetate + CO2 (R03470, EC 4.1.1.44). Catalysed by 4-carboxymuconolactone decarboxylase: A16R_20000.
D-Allose 6-phosphate <=> D-Allulose 6-phosphate (R09030, EC 5.3.1.6). Catalysed by ribose 5-phosphate isomerase B: A16R_56370.
3-Hydroxy-3-(4-methylpent-3-en-1-yl)glutaryl-CoA <=> 7-Methyl-3-oxo-6-octenoyl-CoA. 3-Hydroxy-3-(4-methylpent-3-en-1-yl)glutaryl-CoA <=> 7-Methyl-3-oxo-6-octenoyl-CoA + Acetate (R08090, EC 4.1.3.4). Catalysed by hydroxymethylglutaryl-CoA lyase: A16R_26130.
7-Methyl-3-oxo-6-octenoyl-CoA <=> 5-Methylhex-4-enoyl-CoA + Acetyl-CoA. 7-Methyl-3-oxo-6-octenoyl-CoA + CoA <=> 5-Methylhex-4-enoyl-CoA + Acetyl-CoA (R08091, EC 2.3.1.16). Catalysed by acetyl-CoA acyltransferase: A16R_53270.
5-Methyl-3-oxo-4-hexenoyl-CoA <=> 3-Methylcrotonyl-CoA. 5-Methyl-3-oxo-4-hexenoyl-CoA + CoA <=> 3-Methylcrotonyl-CoA + Acetyl-CoA (R08095, EC 2.3.1.16). Catalysed by acetyl-CoA acyltransferase: A16R_53270.
2-Aminoethylphosphonate <=> Phosphonoacetaldehyde. 2-Aminoethylphosphonate + Pyruvate <=> Phosphonoacetaldehyde + L-Alanine (R04152, EC 2.6.1.37). Catalysed by 2-aminoethylphosphonate-pyruvate transaminase: A16R_14040.
O-Phospho-L-serine <=> 3-Phosphonooxypyruvate. O-Phospho-L-serine + 2-Oxoglutarate <=> 3-Phosphonooxypyruvate + L-Glutamate (R04173, EC 2.6.1.52). Catalysed by phosphoserine aminotransferase: A16R_33770.
2,3,4,5-Tetrahydrodipicolinate <=> (2S,4S)-4-Hydroxy-2,3,4,5-tetrahydrodipicolinate. 2,3,4,5-Tetrahydrodipicolinate + NAD+ + H2O <=> (2S,4S)-4-Hydroxy-2,3,4,5-tetrahydrodipicolinate + NADH + H+ (R04198, EC 1.17.1.8). Catalysed by 4-hydroxy-tetrahydrodipicolinate reductase: A16R_16150.
2,3,4,5-Tetrahydrodipicolinate <=> (2S,4S)-4-Hydroxy-2,3,4,5-tetrahydrodipicolinate. 2,3,4,5-Tetrahydrodipicolinate + NADP+ + H2O <=> (2S,4S)-4-Hydroxy-2,3,4,5-tetrahydrodipicolinate + NADPH + H+ (R04199, EC 1.17.1.8). Catalysed by 4-hydroxy-tetrahydrodipicolinate reductase: A16R_16150.
N-Succinyl-LL-2,6-diaminoheptanedioate <=> N-Succinyl-2-L-amino-6-oxoheptanedioate. N-Succinyl-LL-2,6-diaminoheptanedioate + 2-Oxoglutarate <=> N-Succinyl-2-L-amino-6-oxoheptanedioate + L-Glutamate (R04475, EC 2.6.1.17). Catalysed by acetylornithine/N-succinyldiaminopimelate aminotransferase: A16R_30990, A16R_44050.
3-Sulfocatechol <=> 2-Hydroxymuconate. 3-Sulfocatechol + Oxygen + H2O <=> 2-Hydroxymuconate + Sulfite (R07795, EC 1.13.11.2). Catalysed by catechol 2,3-dioxygenase: A16R_36400, A16R_46420, A16R_46430.
Parathion <=> Paraoxon. Parathion + [Reduced NADPH---hemoprotein reductase] + Oxygen <=> Paraoxon + [Oxidized NADPH---hemoprotein reductase] + Sulfur + H2O (R05259, EC 1.14.14.1). Catalysed by cytochrome P450 / NADPH-cytochrome P450 reductase: A16R_32890.
Chloroacetaldehyde <=> Chloroacetic acid. Chloroacetaldehyde + NAD+ + H2O <=> Chloroacetic acid + NADH + H+ (R05286, EC 1.2.1.3). Catalysed by aldehyde dehydrogenase (NAD+): A16R_13610, A16R_29070, A16R_36620.
Chloroacetic acid <=> Glycolate. Chloroacetic acid + H2O <=> Glycolate + Hydrochloric acid (R05287, EC 3.8.1.2). Catalysed by 2-haloacid dehalogenase: A16R_34480, A16R_57380.
trans-3-Chloro-2-propene-1-ol <=> trans-3-Chloroallyl aldehyde. trans-3-Chloro-2-propene-1-ol + NAD+ <=> trans-3-Chloroallyl aldehyde + NADH + H+ (R05233, EC 1.1.1.1). Catalysed by alcohol dehydrogenase: A16R_22840, A16R_26550, A16R_36190; S-(hydroxymethyl)glutathione dehydrogenase / alcohol dehydrogenase: A16R_32000; acetaldehyde dehydrogenase / alcohol dehydrogenase: A16R_46550; alcohol dehydrogenase, propanol-preferring: A16R_23300.
trans-3-Chloroallyl aldehyde <=> trans-3-Chloroacrylic acid. trans-3-Chloroallyl aldehyde + H2O <=> trans-3-Chloroacrylic acid + 2 H+ (R05237, EC 1.2.1.3). Catalysed by aldehyde dehydrogenase (NAD+): A16R_13610, A16R_29070, A16R_36620.
cis-3-Chloro-2-propene-1-ol <=> cis-3-Chloroallyl aldehyde. cis-3-Chloro-2-propene-1-ol + NAD+ <=> cis-3-Chloroallyl aldehyde + NADH + H+ (R05234, EC 1.1.1.1). Catalysed by alcohol dehydrogenase: A16R_22840, A16R_26550, A16R_36190; S-(hydroxymethyl)glutathione dehydrogenase / alcohol dehydrogenase: A16R_32000; acetaldehyde dehydrogenase / alcohol dehydrogenase: A16R_46550; alcohol dehydrogenase, propanol-preferring: A16R_23300.
cis-3-Chloroallyl aldehyde <=> cis-3-Chloroacrylic acid. cis-3-Chloroallyl aldehyde + H2O <=> cis-3-Chloroacrylic acid + 2 H+ (R05238, EC 1.2.1.3). Catalysed by aldehyde dehydrogenase (NAD+): A16R_13610, A16R_29070, A16R_36620.
3-Vinylcatechol <=> 2-Hydroxy-6-oxoocta-2,4,7-trienoate. 3-Vinylcatechol + Oxygen <=> 2-Hydroxy-6-oxoocta-2,4,7-trienoate (R05404, EC 1.13.11.2). Catalysed by catechol 2,3-dioxygenase: A16R_36400, A16R_46420, A16R_46430.
Benzoylacetyl-CoA <=> Benzoyl-CoA. Benzoylacetyl-CoA + CoA <=> Benzoyl-CoA + Acetyl-CoA (R05506, EC 2.3.1.16). Catalysed by acetyl-CoA acyltransferase: A16R_53270.
4-Chlorocatechol <=> 5-Chloro-2-hydroxymuconic semialdehyde. 4-Chlorocatechol + Oxygen <=> 5-Chloro-2-hydroxymuconic semialdehyde (R05406, EC 1.13.11.2). Catalysed by catechol 2,3-dioxygenase: A16R_36400, A16R_46420, A16R_46430.
1-Hydroxymethylnaphthalene <=> 1-Naphthaldehyde. 1-Hydroxymethylnaphthalene + NAD+ <=> 1-Naphthaldehyde + NADH + H+ (R06917, EC 1.1.1.1). Catalysed by alcohol dehydrogenase: A16R_22840, A16R_26550, A16R_36190; S-(hydroxymethyl)glutathione dehydrogenase / alcohol dehydrogenase: A16R_32000; acetaldehyde dehydrogenase / alcohol dehydrogenase: A16R_46550; alcohol dehydrogenase, propanol-preferring: A16R_23300.
(2-Naphthyl)methanol <=> 2-Naphthaldehyde. (2-Naphthyl)methanol + NAD+ <=> 2-Naphthaldehyde + NADH + H+ (R06927, EC 1.1.1.1). Catalysed by alcohol dehydrogenase: A16R_22840, A16R_26550, A16R_36190; S-(hydroxymethyl)glutathione dehydrogenase / alcohol dehydrogenase: A16R_32000; acetaldehyde dehydrogenase / alcohol dehydrogenase: A16R_46550; alcohol dehydrogenase, propanol-preferring: A16R_23300.
2-Phenylacetamide <=> Phenylacetic acid. 2-Phenylacetamide + H2O <=> Phenylacetic acid + Ammonia (R02540, EC 3.5.1.4). Catalysed by amidase: A16R_19810, A16R_21340, A16R_26630.
3-Hydroxy-5-oxohexanoate <=> 3-Hydroxy-5-oxohexanoyl-CoA. 3-Hydroxy-5-oxohexanoate + Acetyl-CoA <=> 3-Hydroxy-5-oxohexanoyl-CoA + Acetate (R07832, EC 2.8.3.8). Catalysed by acetate CoA/acetoacetate CoA-transferase alpha subunit: A16R_23590; acetate CoA/acetoacetate CoA-transferase beta subunit: A16R_23600.
Benzamide <=> Benzoate. Benzamide + H2O <=> Benzoate + Ammonia (R05590, EC 3.5.1.4). Catalysed by amidase: A16R_19810, A16R_21340, A16R_26630.
L-Fucose <=> L-Fucono-1,5-lactone. L-Fucose + NAD+ <=> L-Fucono-1,5-lactone + NADH + H+ (R08926, EC 1.1.1.122). Catalysed by D-threo-aldose 1-dehydrogenase: A16R_35190, A16R_51370.
1D-chiro-Inositol <=> 1-Keto-D-chiro-inositol. 1D-chiro-Inositol + NAD+ <=> 1-Keto-D-chiro-inositol + NADH + H+ (R09951, EC 1.1.1.369). Catalysed by myo-inositol 2-dehydrogenase / D-chiro-inositol 1-dehydrogenase: A16R_25700.
Methanesulfonic acid <=> Sulfite. Methanesulfonic acid + Reduced FMN + Oxygen <=> FMN + Sulfite + H2O + Formaldehyde (R10206, EC 1.14.14.34, 1.14.14.5). Catalysed by alkanesulfonate monooxygenase: A16R_29900.
3,24-Dioxocholest-4-en-26-oyl-CoA <=> 3-Oxochol-4-en-24-oyl-CoA. 3,24-Dioxocholest-4-en-26-oyl-CoA + CoA <=> 3-Oxochol-4-en-24-oyl-CoA + Propanoyl-CoA (R13467, EC 2.3.1.16). Catalysed by acetyl-CoA acyltransferase: A16R_53270.
3,22-Dioxochol-4-en-24-oyl-CoA <=> 3-Oxopregnene-20-carboxyl-CoA. 3,22-Dioxochol-4-en-24-oyl-CoA + CoA <=> 3-Oxopregnene-20-carboxyl-CoA + Acetyl-CoA (R13471, EC 2.3.1.16). Catalysed by acetyl-CoA acyltransferase: A16R_53270.
3-[(3aS,4S,5R,7aS)-5-Hydroxy-7a-methyl-1-oxooctahydro-1H-inden-4-yl]-3-oxopropanoyl-CoA <=> (3aS,4S,5R,7aS)-5-Hydroxy-7a-methyl-1-oxooctahydro-1H-indene-4-carboxyl-CoA + Acetyl-CoA. 3-[(3aS,4S,5R,7aS)-5-Hydroxy-7a-methyl-1-oxooctahydro-1H-inden-4-yl]-3-oxopropanoyl-CoA + CoA <=> (3aS,4S,5R,7aS)-5-Hydroxy-7a-methyl-1-oxooctahydro-1H-indene-4-carboxyl-CoA + Acetyl-CoA (R13479, EC 2.3.1.16). Catalysed by acetyl-CoA acyltransferase: A16R_53270.
9-Carboxy-6-methyl-3,7-dioxononanoyl-CoA <=> 7-Carboxy-4-methyl-5-oxoheptanoyl-CoA. 9-Carboxy-6-methyl-3,7-dioxononanoyl-CoA + CoA <=> 7-Carboxy-4-methyl-5-oxoheptanoyl-CoA + Acetyl-CoA (R13483, EC 2.3.1.16). Catalysed by acetyl-CoA acyltransferase: A16R_53270.

## Modules complete in this genome
Pentose phosphate pathway (Pentose phosphate cycle) (M00004)
Pentose phosphate pathway, oxidative phase, glucose-6P => ribulose-5P (M00006)
Pentose phosphate pathway, non-oxidative phase, fructose-6P => ribose-5P (M00007)
Phosphate acetyltransferase-acetate kinase pathway, acetyl-CoA => acetate (M00579)
Methylcitrate cycle (M00982)
